Th1_SpecificModel_matlab (HelikarLab/COMO): Arginine and proline metabolism
Organism: Homo sapiens
21 reactions and 16 genes.

1. Adenosylmethionine decarboxylase, EC 4.1.1.50
   S-Adenosyl-L-Methionine + H+ => S-Adenosylmethioninamine + CO2  (cytoplasm)
   Genes: AMD1

2. 2-dehydro-3-deoxy-phosphogluconate aldolase, mitochondrial, EC 4.1.2.14
   4-Hydroxy-2-Oxoglutarate <=> Glyoxylate + Pyruvate  (mitochondrion)
   Note: IT rxn is done by 4.1.2.14 and 4.1.3.16 mitochondrial isozyme - NCD

3. L glutamate 5 semialdehyde dehydratase  reversible  mitochondrial, EC 2.4.1.38
   L-Glutamate 5-Semialdehyde <=> 1-Pyrroline-5-Carboxylate + H2O + H+  (mitochondrion)
   Note: spontaneous reaction NCD

4. HMR_3832, EC 3.5.3.6
   L-Arginine + H2O => L-Citrulline + Ammonium  (cytoplasm)

5. L-Ornithine Carboxy-Lyase (Putrescine-Forming), EC 4.1.1.17
   H+ + Ornithine => CO2 + Putrescine  (extracellular)
   Genes: ODC1

6. L-Proline, 2-Oxoglutarate:Oxygen Oxidoreductase (4-Hydroxylating), EC 1.14.11.2
   2-Oxoglutarate + Oxygen + L-Proline => Trans-4-Hydroxy-L-Proline + CO2 + Succinate  (mitochondrion)
   Genes: P4HA2 or P4HA1 or P4HA3

7. HMR 4783, EC 1.5.99.-
   Trans-4-Hydroxy-L-Proline + H+ + Oxygen => L-1-Pyrroline-3-Hydroxy-5-Carboxylate + 2 H2O  (mitochondrion)

8. L 1 Pyrroline 3 hydroxy 5 carboxylate spontaneous conversion to L 4 Hydroxyglutamate semialdehyde  mitochondrial, EC 5.3.1.9
   L-1-Pyrroline-3-Hydroxy-5-Carboxylate + H2O + H+ <=> L-4-Hydroxyglutamic Semialdehyde  (mitochondrion)
   Note: taken from KEGG map. No enzyme assigned, so assumed this is a non-enzymatic reaction. NCD

9. r0616, EC 1.5.1.2
   Trans-4-Hydroxy-L-Proline + NAD+ <=> L-1-Pyrroline-3-Hydroxy-5-Carboxylate + 2 H+ + NADH  (mitochondrion)
   Genes: PYCR2 or PYCR1

10. r0618, EC 1.5.1.2
   Trans-4-Hydroxy-L-Proline + NADP+ => L-1-Pyrroline-3-Hydroxy-5-Carboxylate + 2 H+ + NADPH  (mitochondrion)
   Genes: PYCR2 or PYCR1

11. 5-methylthioribose-1-phosphate isomerase, EC 5.3.1.23
   5-Methylthio-5-Deoxy-D-Ribose 1-Phosphate <=> 5-Methylthio-5-Deoxy-D-Ribulose 1-Phosphate  (cytoplasm)

12. 5-Methylthio-5-deoxy-D-ribulose 1-phosphate dehydratase, EC 4.2.1.109
   5-Methylthio-5-Deoxy-D-Ribulose 1-Phosphate => 2,3-Diketo-5-Methylthio-1-Phosphopentane + H2O  (cytoplasm)
   Note: JLR- Based on reaction given for B. subtilis (Sekowska A and A. Danchin paper(2002) )

13. 2,3-diketo-5-methylthio-1-phosphopentane degradation reaction
   2,3-Diketo-5-Methylthio-1-Phosphopentane + H2O + Oxygen => 2-Keto-4-Methylthiobutyrate + Formate + 2 H+ + Orthophosphate  (cytoplasm)
   Note: JLR- based on B. subtilis and K. pneumoniae reactions (not sure about the h2o and h)

14. N4 AcetylaminobutanalNAD oxidoreductase, EC 1.2.1.36
   H2O + 4-Acetamidobutanal + NAD+ => 4-Acetamidobutanoate + 2 H+ + NADH  (cytoplasm)
   Genes: ALDH1A2 or ALDH7A1 or ALDH1A1 or ALDH3A2 or ALDH9A1

15. Pyrroline-5-carboxylate reductase, EC 1.5.1.2
   1-Pyrroline-5-Carboxylate + 2 H+ + NADPH => NADP+ + L-Proline  (cytoplasm)
   Genes: PYCR2 or PYCR3 or PYCR1

16. HMR_4776, EC 1.14.11.2
   2-Oxoglutarate + Oxygen + L-Proline => Trans-4-Hydroxy-L-Proline + CO2 + Succinate  (cytoplasm)
   Genes: P4HA2 or P4HA1 or P4HA3

17. HMR 4782, EC 1.5.99.-
   Trans-4-Hydroxy-L-Proline + H+ + Oxygen => L-1-Pyrroline-3-Hydroxy-5-Carboxylate + 2 H2O  (cytoplasm)

18. r0615, EC 1.5.1.2
   Trans-4-Hydroxy-L-Proline + NAD+ <=> L-1-Pyrroline-3-Hydroxy-5-Carboxylate + 2 H+ + NADH  (cytoplasm)
   Genes: PYCR2 or PYCR1

19. r0617, EC 1.5.1.2
   Trans-4-Hydroxy-L-Proline + NADP+ <=> L-1-Pyrroline-3-Hydroxy-5-Carboxylate + 2 H+ + NADPH  (cytoplasm)
   Genes: PYCR2 or PYCR1

20. Proline dehydrogenase (m), EC 1.5.99.8
   FAD + L-Proline => 1-Pyrroline-5-Carboxylate + FADH2 + H+  (mitochondrion)
   Genes: PRODH

21. Putrescine acetyltransferase, EC 2.3.1.57
   Acetyl Coenzyme A + Putrescine => N-Acetylputrescine + CoA + H+  (cytoplasm)
   Genes: SAT1 or SAT2